357544.13 (emmamglass/PATHGENN): Vitamin B6 metabolism
Organism: Helicobacter pylori HPAG1
4 reactions and 4 genes.
The model file names no subsystems; reactions are grouped by the subsystem or pathway that their identifiers have in BiGG, VMH, KEGG or MetaCyc, so a group may be only a fragment of its pathway.
Gene identifiers with a prefix, such as hpy:HP1583, appear to be sequence matches in KEGG and can belong to other species.

reaction | equation | compartment | EC | gene rule | PMID
NAD-dependent threonine 4-phosphate dehydrogenase | 4-(Phosphonooxy)-threonine + NAD <-> 2-Amino-3-oxo-4-phosphonooxybutyrate + NADH + H+ | cytosol | 1.1.1.262 | hpy:HP1583 or rhj:HZY79_12550 | -
rxn05116 | H+ + 2-Amino-3-oxo-4-phosphonooxybutyrate -> CO2 + 3-Amino-2-oxopropyl phosphate | cytosol | - | hpy:HP1583 or rhj:HZY79_12550 | -
pyridoxine 5'-phosphate synthase | 3-Amino-2-oxopropyl phosphate + 1-deoxy-D-xylulose5-phosphate -> Pyridoxine phosphate + 2 H2O + Phosphate + H+ | cytosol | 2.6.99.2 | hpa:HPAG1_1530 | -
O-Phospho-4-hydroxy-L-threonine phospho-lyase (adding water) | H2O + 4-(Phosphonooxy)-threonine -> 4-Hydroxy-L-threonine + Phosphate | cytosol | 4.2.3.1 | hpa:HPAG1_0098 | -